Pathway: 2-Oxocarboxylic acid metabolism - Chlamydia felis Fe/C-56
KEGG pathway cfe01210
Organism: Chlamydia felis Fe/C-56 (Prokaryotes > Bacteria > Chlamydiota > Chlamydia)
Derived from the reference map by orthology, which does not show that the pathway is active here.
Class: Pathway map

Reactions
- L-Aspartate => 4-Phospho-L-aspartate. ATP + L-Aspartate <=> ADP + 4-Phospho-L-aspartate (R00480, EC 2.7.2.4). Catalysed by aspartate kinase: lysC (CF0305).
- 4-Phospho-L-aspartate => L-Aspartate 4-semialdehyde. L-Aspartate 4-semialdehyde + Orthophosphate + NADP+ <=> 4-Phospho-L-aspartate + NADPH + H+ (R02291, EC 1.2.1.11). Catalysed by aspartate-semialdehyde dehydrogenase: asd (CF0304).
- Links 2-Oxoglutarate + L-Phenylalanine and L-Glutamate + Phenylpyruvate. L-Phenylalanine + 2-Oxoglutarate <=> Phenylpyruvate + L-Glutamate (R00694, EC 2.6.1.1). Catalysed by aspartate aminotransferase: tyrB (CF1001).
- Links 2-Oxoglutarate + L-Tyrosine and L-Glutamate + 3-(4-Hydroxyphenyl)pyruvate. L-Tyrosine + 2-Oxoglutarate <=> 3-(4-Hydroxyphenyl)pyruvate + L-Glutamate (R00734, EC 2.6.1.1). Catalysed by aspartate aminotransferase: tyrB.
- 2-Oxoglutarate => Succinyl-CoA. 2-Oxoglutarate + CoA + NAD+ <=> Succinyl-CoA + CO2 + NADH + H+ (R08549, EC 1.2.1.105). Catalysed by 2-oxoglutarate dehydrogenase E1 component: sucA (CF0587); dihydrolipoyl dehydrogenase: lpdA (CF0081); 2-oxoglutarate dehydrogenase E2 component (dihydrolipoamide succinyltransferase): sucB1 (CF0586), sucB2 (CF0789).
- 2-Oxoadipate => Glutaryl-CoA. 2-Oxoadipate + CoA + NAD+ <=> Glutaryl-CoA + CO2 + NADH + H+ (R01933, EC 1.2.1.-). Catalysed by dihydrolipoyl dehydrogenase: lpdA; 2-oxoglutarate dehydrogenase E2 component (dihydrolipoamide succinyltransferase): sucB1, sucB2.
- Pyruvate => Acetyl-CoA. Pyruvate + CoA + NAD+ <=> Acetyl-CoA + CO2 + NADH + H+ (R00209, EC 1.2.1.104). Catalysed by pyruvate dehydrogenase E1 component subunit alpha: pdhA (CF0529); pyruvate dehydrogenase E1 component subunit beta: pdhB (CF0530); dihydrolipoyl dehydrogenase: lpdA; pyruvate dehydrogenase E2 component (dihydrolipoyllysine-residue acetyltransferase): pdhC (CF0531).
- 3-Methyl-2-oxobutanoic acid => 2-Methylpropanoyl-CoA. 3-Methyl-2-oxobutanoic acid + CoA + NAD+ <=> 2-Methylpropanoyl-CoA + CO2 + NADH + H+ (R01210, EC 1.2.1.25). Catalysed by dihydrolipoyl dehydrogenase: lpdA; 2-oxoisovalerate dehydrogenase E1 component: pdhAB (CF0679).
- (S)-3-Methyl-2-oxopentanoic acid => (S)-2-Methylbutanoyl-CoA. (S)-3-Methyl-2-oxopentanoic acid + CoA + NAD+ <=> (S)-2-Methylbutanoyl-CoA + CO2 + NADH + H+ (R03171, EC 1.2.1.25). Catalysed by dihydrolipoyl dehydrogenase: lpdA; 2-oxoisovalerate dehydrogenase E1 component: pdhAB.
- Oxaloacetate <=> L-Aspartate. L-Aspartate + 2-Oxoglutarate <=> Oxaloacetate + L-Glutamate (R00355, EC 2.6.1.1). Catalysed by aspartate aminotransferase: tyrB.
- 4-Methyl-2-oxopentanoate => 3-Methylbutanoyl-CoA. 4-Methyl-2-oxopentanoate + CoA + NAD+ <=> 3-Methylbutanoyl-CoA + CO2 + NADH + H+ (R01651, EC 1.2.1.25). Catalysed by dihydrolipoyl dehydrogenase: lpdA; 2-oxoisovalerate dehydrogenase E1 component: pdhAB.

Modules complete in this genome
- Citrate cycle, second carbon oxidation, 2-oxoglutarate => oxaloacetate (M00011)
- Pyruvate oxidation, pyruvate => acetyl-CoA (M00307)
